One subsystem of Model Exported from COBRA Toolbox (emilpaulitz/PCM), a genome-scale metabolic model of an organism or community that the file does not name: 8 reactions and 3 genes.

1. dimethylallyltranstransferase_d0, EC 2.5.1.1
   [PR0101] Isopentenyl_diphosphate + Dimethylallyl_diphosphate + 0.447296 prot_standard => Diphosphate, Pyrophosphate + Geranyl_diphosphate  (chloroplast)

2. 2-C-methyl-D-erythritol_4-phosphate_cytidylyltransferase (reversible), EC 2.7.7.60
   Diphosphate, Pyrophosphate + 4-Cytidine_5-diphospho-2-C-methyl-D-erythritol + 0.447296 prot_standard => H+, proton + 2-C-Methyl-D-erythritol_4-phosphate + Cytidine triphosphate  (chloroplast)

3. 1-deoxy-D-xylulose-5-phosphate_isomeroreductase (reversible), EC 1.1.1.267
   NADPH + H+, proton + 1-Deoxy-D-xylulose_5-phosphate + 2.72885 prot_G01538 => NADP+ + 2-C-Methyl-D-erythritol_4-phosphate  (chloroplast)
   Genes: ATws_4_5G61160

4. 1-deoxy-D-xylulose-5-phosphate_isomeroreductase, EC 1.1.1.267
   NADP+ + 2-C-Methyl-D-erythritol_4-phosphate + 2.72885 prot_G01538 => NADPH + H+, proton + 1-Deoxy-D-xylulose_5-phosphate  (chloroplast)
   Genes: ATws_4_5G61160

5. 1-deoxy-D-xylulose-5-phosphate_synthase, EC 2.2.1.7
   Pyruvate + H+, proton + Glyceraldehyde 3-phosphate + 33.4733 prot_G01051 => 1-Deoxy-D-xylulose_5-phosphate + CO2, carbon dioxide  (chloroplast)
   Genes: ATws_4_4G19290

6. (E)-4-hydroxy-3-methylbut-2-enyl-diphosphate synthase, EC 1.17.7.1
   H+, proton + 2 Reduced ferredoxin + 2-C-Methyl-D-erythritol 2 4-cyclodiphosphate + 0.447296 prot_standard => H2O, water + 2 Oxidized ferredoxin + [PR0101] 1-Hydroxy-2-methyl-2-butenyl_4-diphosphate  (chloroplast)

7. 2-C-methyl-D-erythritol 4-phosphate cytidylyltransferase, EC 2.7.7.60
   H+, proton + 2-C-Methyl-D-erythritol_4-phosphate + Cytidine triphosphate + 0.447296 prot_standard => Diphosphate, Pyrophosphate + 4-Cytidine_5-diphospho-2-C-methyl-D-erythritol  (chloroplast)

8. CDP-ME_kinase, EC 2.7.1.148
   Adenosine 5-triphosphate + 4-Cytidine_5-diphospho-2-C-methyl-D-erythritol + 0.487235 prot_G00489 => Adenosine 5-diphosphate + H+, proton + 2-Phospho-4-cytidine_5-diphospho-2-C-methyl-D-erythritol  (chloroplast)
   Genes: ATws_4_2G26090

Genes: ATws_4_2G26090, ATws_4_5G61160, ATws_4_4G19290

Subsystem: terpenoid backbone biosynthesis, MEP/DOXP pathway